1196176.3 (emmamglass/PATHGENN): Taurine and hypotaurine metabolism
Organism: Listeria monocytogenes serotype 1/2a str. 88-0478
4 reactions and 9 genes.
The model file names no subsystems; reactions are grouped by the subsystem or pathway that their identifiers have in BiGG, VMH, KEGG or MetaCyc, so a group may be only a fragment of its pathway.
Gene identifiers with a prefix, such as lmn:LM5578_2562, appear to be sequence matches in KEGG and can belong to other species.

reaction | equation | compartment | EC | gene rule | PMID
rxn01784_c: 3-Sulfino-L-alanine carboxy-lyase | 3-Sulfinoalanine + H+ => Hypotaurine + CO2 | cytosol | 4.1.1.15, 4.1.1.29 | lmn:LM5578_2562 or lmn:LM5578_2629 or lmn:LM5578_0480 | -
rxn01231_c: 3-Sulfo-L-Alanine Carboxy-Lyase (Taurine-Forming) | L-Cysteate + H+ => Taurine + CO2 | cytosol | 4.1.1.-, 4.1.1.15, 4.1.1.29 | lmn:LM5578_2562 or lmn:LM5578_2629 or lmn:LM5578_0480 | -
rxn34299_c: Acetate Kinase (Ec:2.7.2.1) | ATP + Acetate <=> Acetylphosphate + ADP | cytosol | 2.7.2.1, 2.7.2.15 | lmn:LM5578_1727 or achr:C2U31_11105 or lmn:LM5578_1241 | -
rxn34298_c: Acetyl-Coa:Phosphate Acetyltransferase | Phosphate + Acetyl-CoA <=> CoA + Acetylphosphate | cytosol | 2.3.1.8 | rtg:NCTC13098_06494 or lia:JL58_06030 or lmo:lmo2103 | -

Genes: lmn:LM5578_2562, lmn:LM5578_2629, lmn:LM5578_0480, lmn:LM5578_1727, achr:C2U31_11105, lmn:LM5578_1241, rtg:NCTC13098_06494, lia:JL58_06030, lmo:lmo2103